One subsystem of EMBL GEMs Lactobacillus intestinalis DSM 6629, a genome-scale metabolic model of Lactobacillus intestinalis DSM 6629: 3 reactions and 2 genes.
The model file names no subsystems; reactions are grouped by the subsystem or pathway that their identifiers have in BiGG, VMH, KEGG or MetaCyc, so a group may be only a fragment of its pathway.

- DCMP + H+ + H2O ⇌ DUMP + Ammonium in the cytosol. DCMP deaminase (EC 3.5.4.12), encoded by KBW87_RS01010.
- Cytidine + ITP → CMP + H+ + IDP in the cytosol. ITP:cytidine 5'-phosphotransferase (EC 2.7.1.48), encoded by udk.
- ITP + Uridine → H+ + IDP + UMP in the cytosol. Uridine kinase (ITP:Uridine) (EC 2.7.1.48), encoded by udk.

Genes: KBW87_RS01010, udk

Subsystem: Pyrimidine metabolism